metacyc:3-hydroxypropanoate/4-hydroxybutanate cycle in Pseudomonas putida KT2440
Subsystem of Pseudomonas putida KT2440 merged with RP_model_1_4 (brsynth/rptools), a genome-scale metabolic model of Pseudomonas putida KT2440. It holds 5 reactions and 10 genes.

- H(+) + malonyl-CoA + ADP + phosphate <=> acetyl-CoA + ATP + hydrogencarbonate in the cytoplasm. R1BD00C68 (EC 6.4.1.2), encoded by ACCA_PSEPK and ACCD_PSEPK and Q88QD5_PSEPK and Q88QD6_PSEPK. Rhea 11308, 11309; KEGG R00742; MetaNetX MNXR95219.
- CoA + acetoacetyl-CoA <=> 2 acetyl-CoA in the cytoplasm. R43732CB3_2 (EC 2.3.1.9), encoded by Q88L84_PSEPK. Rhea 21036, 21037; KEGG R00238; MetaNetX MNXR95194.
- H2O + (2E)-butenoyl-CoA <=> (3S)-hydroxybutanoyl-CoA in the cytoplasm. R2460D271 (EC 4.2.1.150, 4.2.1.17, 4.2.1.55), encoded by FADB_PSEPK or Q88KS2_PSEPK. Rhea 26558, 26559; KEGG R03026; MetaNetX MNXR97883.
- (3S)-hydroxybutanoyl-CoA + NAD(+) => H(+) + NADH + acetoacetyl-CoA in the cytoplasm. RDE884053 (EC 1.1.1.35), encoded by FADB_PSEPK or Q88KS5_PSEPK. Rhea 30799, 30800; KEGG R01975; MetaNetX MNXR100541.
- CoA + acetoacetyl-CoA => 2 acetyl-CoA in the cytoplasm. R43732CB3_1 (EC 2.3.1.9), encoded by FADA_PSEPK or Q88KS4_PSEPK. Rhea 21036, 21037; KEGG R00238; MetaNetX MNXR95194.